One subsystem of KBase model GCF_000006965.1, a genome-scale metabolic model of Sinorhizobium meliloti 1021: 5 reactions and 11 genes.
The model file names no subsystems; reactions are grouped by the subsystem or pathway that their identifiers have in BiGG, VMH, KEGG or MetaCyc, so a group may be only a fragment of its pathway.

1. (S)-3-Hydroxybutanoyl-CoA:NAD+ oxidoreductase, EC 1.1.1.211, 1.1.1.35
   NAD + (S)-3-Hydroxybutyryl-CoA ⇌ NADH + H+ + Acetoacetyl-CoA  (cytosol)
   Genes: SMc02227 and SMa1452 and SMc01638

2. Acetyl-CoA:acetyl-CoA C-acetyltransferase, EC 2.3.1.9
   2 Acetyl-CoA ⇌ CoA + Acetoacetyl-CoA  (cytosol)
   Genes: (SMc02228 and SMc00966 and SMa1450) or (SM_b20589 and SMc00966 and SMc03879 and SMa1450 and SMc02228)

3. (S)-3-Hydroxybutanoyl-CoA 3-epimerase, EC 5.1.2.3
   (S)-3-Hydroxybutyryl-CoA ⇌ (R)-3-Hydroxybutanoyl-CoA  (cytosol)
   Genes: SMc02227

4. (S)-3-Hydroxybutanoyl-CoA hydro-lyase, EC 4.2.1.-, 4.2.1.17, 4.2.1.55
   (S)-3-Hydroxybutyryl-CoA ⇌ H2O + Crotonyl-CoA  (cytosol)
   Genes: SMc00976 and SMc01669 and SMc01638

5. Butanoyl-CoA:oxygen 2-oxidoreductase, EC 1.3.3.6, 1.3.8.1, 1.3.99.-
   Crotonyl-CoA + FADH2 → FAD + H+ + Butyryl-CoA  (cytosol)
   Genes: SM_b21121

Subsystem: Fatty Acid Degradation